AGORA2 Streptococcus mutans NLML5: Biotin metabolism
Organism: Streptococcus mutans NLML5
3 reactions and 5 genes.

reaction | equation | compartment | EC | gene rule | PMID
AOXSr: 8-amino-7-oxononanoate synthase | L-alanine + H+ + Pimeloyl-CoA <-> 8-Amino-7-oxononanoate + CO2 + CoA | cytosol | 2.3.1.47 | - | -
AMAOTr: adenosylmethionine-8-amino-7-oxononanoate transaminase | 8-Amino-7-oxononanoate + S-Adenosyl-L-methionine <-> S-Adenosyl-4-methylthio-2-oxobutanoate + 7,8-Diaminononanoate | cytosol | 2.6.1.62 | 857128.3.589.peg | -
BTNCLi: biotin-carboxyl-carrier-protein:carbon-dioxide ligase (ADP-forming) | Holocarboxylase (biotin covalent bound to Lys residue of apoC) + ATP + Bicarbonate -> ADP + Carboxybiotin-carboxyl-carrier protein + H+ + phosphate | cytosol | - | (SMU70_RS04755 and SMU70_RS04765 and SMU70_RS04435 and unknown gene) or WP_002280574.1 | -

Genes: 857128.3.589.peg, SMU70_RS04755, SMU70_RS04765, SMU70_RS04435, WP_002280574.1